One subsystem of Path2Models BMID000000141623, a genome-scale metabolic model of Halorubrum lacusprofundi (strain ATCC 49239 / DSM 5036 / JCM 8891 / ACAM 34): 23 reactions and 22 genes.
The model assigns no subsystems; reactions are grouped by the KEGG pathway of their KEGG reaction, so a group may be only a fragment of its pathway. Arrows are two-way because the pipeline did not curate directions.

- (6R)-5,10-methylenetetrahydrofolate + dUMP <-> dTMP + dihydrofolate(2-) in the intracellular. 5,10-Methylenetetrahydrofolate:dUMP C-methyltransferase (EC 2.1.1.45), encoded by thyA [Hlac_2166] or MetaCyc_GIWW_2214_MONOMER. KEGG R02101.
- H(+) + NADH(2-) + dihydrofolate(2-) <-> (6S)-5,6,7,8-tetrahydrofolate + NAD(+) in the intracellular. 5,6,7,8-tetrahydrofolate:NAD+ oxidoreductase (EC 1.5.1.3), encoded by HLAC_RS02175 [Hlac_0438] or HLAC_RS10770 [Hlac_2167]. KEGG R00936.
- H(+) + NADH(2-) + folate <-> dihydrofolate(2-) + NAD(+) in the intracellular. dihydrofolate:NAD+ oxidoreductase (EC 1.5.1.3), encoded by HLAC_RS02175 [Hlac_0438] or HLAC_RS10770 [Hlac_2167]. KEGG R02235.
- H(+) + dihydrofolate(2-) + NADPH <-> NADP(+) + (6S)-5,6,7,8-tetrahydrofolate in the intracellular. 5,6,7,8-tetrahydrofolate:NADP+ oxidoreductase (EC 1.5.1.3), encoded by HLAC_RS02175 [Hlac_0438] or HLAC_RS10770 [Hlac_2167] or MetaCyc_GIWW_453_MONOMER or MetaCyc_GIWW_2215_MONOMER. KEGG R00939.
- H(+) + NADPH + folate <-> dihydrofolate(2-) + NADP(+) in the intracellular. dihydrofolate:NADP+ oxidoreductase (EC 1.5.1.3), encoded by HLAC_RS02175 [Hlac_0438] or HLAC_RS10770 [Hlac_2167]. KEGG R02236.
- (6R)-5,10-methylenetetrahydrofolate + NADP(+) <-> (6R)-5,10-methenyltetrahydrofolate + NADPH in the intracellular. 5,10-methylenetetrahydrofolate:NADP+ oxidoreductase (EC 1.5.1.5), encoded by HLAC_RS08065 [Hlac_1624] or MetaCyc_GIWW_1660_MONOMER. KEGG R01220.
- H2O + (6R)-5,10-methenyltetrahydrofolate <-> H(+) + 10-formyltetrahydrofolate(2-) in the intracellular. 5,10-Methenyltetrahydrofolate 5-hydrolase (decyclizing) (EC 3.5.4.9, 6.3.4.3), encoded by HLAC_RS08065 [Hlac_1624] or MetaCyc_GIWW_1660_MONOMER. KEGG R01655.
- 10-formyltetrahydrofolate(2-) + 5-amino-1-(5-phospho-D-ribosyl)imidazole-4-carboxamide(2-) <-> 5-formamido-1-(5-phospho-D-ribosyl)imidazole-4-carboxamide(2-) + (6S)-5,6,7,8-tetrahydrofolate in the intracellular. 10-Formyltetrahydrofolate:5'-phosphoribosyl-5-amino-4-imidazolecarboxamide formyltransferase (EC 2.1.2.3), encoded by purN [Hlac_0925] or HLAC_RS06130 [Hlac_1237]. KEGG R04560.
- (6R)-5,10-methylenetetrahydrofolate + H2O + glycine <-> L-serine + (6S)-5,6,7,8-tetrahydrofolate in the intracellular. 5,10-Methylenetetrahydrofolate:glycine hydroxymethyltransferase (EC 2.1.2.1), encoded by glyA [Hlac_2034] or ygfZ [Hlac_0332] or gcvT [Hlac_1240] or MetaCyc_GIWW_2082_MONOMER. KEGG R00945.
- NH4(+) + dihydrolipoylprotein + (6R)-5,10-methylenetetrahydrofolate <-> (6S)-5,6,7,8-tetrahydrofolate + S(8)-aminomethyldihydrolipoylprotein in the intracellular. S-aminomethyldihydrolipoylprotein:(6S)-tetrahydrofolate aminomethyltransferase (ammonia-forming) (EC 2.1.2.10), encoded by ygfZ [Hlac_0332] or gcvT [Hlac_1240] or glyA [Hlac_2034]. KEGG R04125.
- H2O + 10-formyltetrahydrofolate(2-) <-> H(+) + formate + (6S)-5,6,7,8-tetrahydrofolate in the intracellular. 10-Formyltetrahydrofolate amidohydrolase (EC 3.5.1.10), encoded by HLAC_RS06200 [Hlac_1251] or MetaCyc_GIWW_1277_MONOMER. KEGG R00944.
- ATP + formate + (6S)-5,6,7,8-tetrahydrofolate <-> 10-formyltetrahydrofolate(2-) + ADP + phosphate in the intracellular. Formate:tetrahydrofolate ligase (ADP-forming) (EC 3.5.4.9, 6.3.4.3), encoded by HLAC_RS06130 [Hlac_1237] or purN [Hlac_0925] or MetaCyc_GIWW_1263_MONOMER. KEGG R00943.
- H(+) + N(2)-formyl-N(1)-(5-phospho-D-ribosyl)glycinamide(2-) + (6S)-5,6,7,8-tetrahydrofolate <-> 10-formyltetrahydrofolate(2-) + N(1)-(5-phospho-D-ribosyl)glycinamide(1-) in the intracellular. 10-Formyltetrahydrofolate:5'-phosphoribosylglycinamide formyltransferase (EC 2.1.2.2), encoded by purN [Hlac_0925] or HLAC_RS06130 [Hlac_1237] or MetaCyc_GIWW_947_MONOMER. KEGG R04325.
- 2 H(+) + 2 NADH(2-) + folate <-> (6S)-5,6,7,8-tetrahydrofolate + 2 NAD(+) in the intracellular. 5,6,7,8-tetrahydrofolate:NAD+ oxidoreductase (EC 1.5.1.3), encoded by HLAC_RS02175 [Hlac_0438] or HLAC_RS10770 [Hlac_2167]. KEGG R00937.
- (6R)-5,10-methylenetetrahydrofolate + NAD(+) <-> NADH(2-) + (6R)-5,10-methenyltetrahydrofolate in the intracellular. 5,10-methylenetetrahydrofolate:NAD+ oxidoreductase (EC 1.5.1.15, 1.5.1.5), encoded by HLAC_RS08065 [Hlac_1624] or MetaCyc_GIWW_1660_MONOMER. KEGG R01218.
- H(+) + ATP + 5-Formyltetrahydrofolate <-> H(+) + (6R)-5,10-methenyltetrahydrofolate + ADP + phosphate in the intracellular. 5-Formyltetrahydrofolate cyclo-ligase (ADP-forming) (EC 6.3.3.2), encoded by HLAC_RS06825 [Hlac_1375]. KEGG R02301.
- H2O + (6R)-5,10-methenyltetrahydrofolate <-> H(+) + 5-Formyltetrahydrofolate in the intracellular. S-Aminomethyldihydrolipoylprotein:(6S)-tetrahydrofolate aminomethyltransferase (ammonia-forming) (EC 2.1.2.10), encoded by ygfZ [Hlac_0332] or gcvT [Hlac_1240]. KEGG R02300.
- H(+) + NADH(2-) + (6R)-5,10-methylenetetrahydrofolate <-> 5-methyltetrahydrofolate(2-) + NAD(+) in the intracellular. 5-methyltetrahydrofolate:NAD+ oxidoreductase (EC 1.5.1.20), no gene assigned. KEGG R07168.
- L-methionine zwitterion + (6S)-5,6,7,8-tetrahydrofolate <-> homocysteine zwitterion + 5-methyltetrahydrofolate(2-) in the intracellular. 5-Methyltetrahydrofolate:L-homocysteine S-methyltransferase (EC 2.1.1.13, 2.1.1.14), encoded by HLAC_RS10480 [Hlac_2107] or HLAC_RS10485 [Hlac_2108] or MetaCyc_GIWW_2156_MONOMER. KEGG R00946.
- H(+) + 5-methyltetrahydrofolate(2-) + dimethyl sulfide <-> trimethylsulfonium + (6S)-5,6,7,8-tetrahydrofolate in the intracellular. Trimethylsulfonium:tetrahydrofolate N-methyltransferase (EC 2.1.1.19), no gene assigned. KEGG R02573.
- 2 H(+) + 2 NADPH + folate <-> 2 NADP(+) + (6S)-5,6,7,8-tetrahydrofolate in the intracellular. 5,6,7,8-tetrahydrofolate:NADP+ oxidoreductase (EC 1.5.1.3), encoded by HLAC_RS02175 [Hlac_0438] or HLAC_RS10770 [Hlac_2167]. KEGG R00940.
- D-alanine zwitterion + (6R)-5,10-methylenetetrahydrofolate + H2O <-> 2-methylserine zwitterion + (6S)-5,6,7,8-tetrahydrofolate in the intracellular. 5,10-Methylenetetrahydrofolate:D-alanine 2-hydroxymethyltransferase (EC 2.1.2.7), encoded by ygfZ [Hlac_0332] or gcvT [Hlac_1240] or glyA [Hlac_2034]. KEGG R01225.
- 2 H(+) + 2 reduced ferredoxin + (6R)-5,10-methylenetetrahydrofolate <-> 2 oxidized ferredoxin + 5-methyltetrahydrofolate(2-) in the intracellular. 5-methyltetrahydrofolate:ferredoxin oxidoreductase (EC 1.5.7.1), no gene assigned. KEGG R01217.

Genes: purN, HLAC_RS06130, thyA, MetaCyc_GIWW_2214_MONOMER, glyA, ygfZ, gcvT, MetaCyc_GIWW_2082_MONOMER, HLAC_RS06200, MetaCyc_GIWW_1277_MONOMER, HLAC_RS02175, HLAC_RS10770, MetaCyc_GIWW_453_MONOMER, MetaCyc_GIWW_2215_MONOMER, HLAC_RS08065, MetaCyc_GIWW_1660_MONOMER, HLAC_RS06825, MetaCyc_GIWW_1263_MONOMER, HLAC_RS10480, HLAC_RS10485, MetaCyc_GIWW_2156_MONOMER, MetaCyc_GIWW_947_MONOMER

Subsystem: One carbon pool by folate